Path2Models BMID000000141051: Glutathione metabolism
Organism: Burkholderia cenocepacia (strain MC0-3)
20 reactions and 61 genes.
The model assigns no subsystems; reactions are grouped by the KEGG pathway of their KEGG reaction, so a group may be only a fragment of its pathway. Arrows are two-way because the pipeline did not curate directions.

- H(+) + 6-O-phosphono-D-glucono-1,5-lactone + NADPH ⇌ NADP(+) + beta-D-glucose 6-phosphate(2-) in the intracellular. D-glucose-6-phosphate:NADP+ 1-oxidoreductase (EC 1.1.1.49), encoded by Bcenmc03_0928 or Bcenmc03_4863 or MetaCyc_GHD9_4941_MONOMER or MetaCyc_GHD9_953_MONOMER.
- CO(2) + D-ribulose 5-phosphate(2-) + NADPH ⇌ 6-phosphonatooxy-D-gluconate + NADP(+) in the intracellular. 6-phospho-D-gluconate:NADP+ 2-oxidoreductase (decarboxylating) (EC 1.1.1.-, 1.1.1.44), encoded by Bcenmc03_3620 or MetaCyc_GHD9_5730_MONOMER or MetaCyc_GHD9_293_MONOMER or MetaCyc_GHD9_2054_MONOMER or MetaCyc_GHD9_3696_MONOMER.
- CO(2) + 2-oxoglutarate + NADPH ⇌ NADP(+) + isocitrate(3-) in the intracellular. Isocitrate:NADP+ oxidoreductase (decarboxylating) (EC 1.1.1.42), encoded by Bcenmc03_2548 or Bcenmc03_2549.
- H(+) + glutathione disulfide(2-) + NADPH ⇌ NADP(+) + 2 glutathione in the intracellular. glutathione:NADP+ oxidoreductase (EC 1.6.4.2, 1.8.1.7), encoded by Bcenmc03_3025 or MetaCyc_GHD9_3099_MONOMER.
- hydrogen peroxide + 2 glutathione ⇌ glutathione disulfide(2-) + 2 H2O in the intracellular. glutathione:hydrogen-peroxide oxidoreductase (EC 1.11.1.9), encoded by Bcenmc03_2054 or MetaCyc_GHD9_2105_MONOMER.
- lipid + glutathione disulfide(2-) + 2 H2O ⇌ alkyl hydroperoxide + 2 glutathione in the intracellular. glutathione:lipid-hydroperoxide oxidoreductase (EC 1.11.1.12), encoded by MetaCyc_GHD9_2105_MONOMER.
- H(+) + glutathione + ADP + phosphate ⇌ glycine + ATP + L-gamma-glutamyl-L-cysteinate(1-) in the intracellular. gamma-L-glutamyl-L-cysteine:glycine ligase (ADP-forming) (EC 6.3.2.3), encoded by Bcenmc03_2874 or MetaCyc_GHD9_2948_MONOMER.
- H(+) + L-gamma-glutamyl-L-cysteinate(1-) + ADP + phosphate ⇌ ATP + L-cysteine zwitterion + L-glutamate in the intracellular. L-glutamate:L-cysteine gamma-ligase (ADP-forming) (EC 6.3.2.2), encoded by Bcenmc03_2875 or Bcenmc03_3169 or MetaCyc_GHD9_2949_MONOMER or MetaCyc_GHD9_3245_MONOMER.
- H2O + L-cysteinylglycine ⇌ glycine + L-cysteine zwitterion in the intracellular. L-cysteinylglycine dipeptidase (EC 3.4.11.1, 3.4.11.2, 3.4.11.23, 3.4.13.-, 3.4.13.18, 3.4.13.3), encoded by Bcenmc03_0466 or Bcenmc03_0974 or Bcenmc03_2471 or MetaCyc_GHD9_1005_MONOMER.
- H2O + R-S-Cysteinylglycine ⇌ S-alkyl-L-cysteine + glycine in the intracellular. R04951 (EC 3.4.11.1, 3.4.11.2, 3.4.11.23, 3.4.13.-), encoded by Bcenmc03_0466 or Bcenmc03_0974 or Bcenmc03_2471.
- H2O + R-S-Glutathione ⇌ H(+) + R-S-Cysteinylglycine + L-glutamate in the intracellular. (5-Glutamyl)-peptide:amino-acid 5-glutamyltransferase (EC 2.3.2.2), encoded by Bcenmc03_2702 or Bcenmc03_2892 or Bcenmc03_3336 or Bcenmc03_5529 or Bcenmc03_6695.
- H2O + glutathione ⇌ L-cysteinylglycine + L-glutamate in the intracellular. glutathione gamma-glutamylaminopeptidase (EC 2.3.2.2, 3.4.11.4, 3.4.19.13), encoded by Bcenmc03_2702 or Bcenmc03_2892 or Bcenmc03_3336 or Bcenmc03_5529 or Bcenmc03_6695.
- H(+) + an L-amino acid + glutathione ⇌ 5-L-glutamyl amino acid + L-cysteinylglycine in the intracellular. glutathione:L-amino-acid 5-glutamyltransferase (EC 2.3.2.2), encoded by Bcenmc03_2702 or Bcenmc03_2892 or Bcenmc03_3336 or Bcenmc03_5529 or Bcenmc03_6695 or MetaCyc_GHD9_3412_MONOMER or MetaCyc_GHD9_5612_MONOMER or MetaCyc_GHD9_6777_MONOMER or MetaCyc_GHD9_2775_MONOMER or MetaCyc_GHD9_2966_MONOMER.
- H(+) + an L-amino acid + 5-oxo-L-prolinate ⇌ 5-L-glutamyl amino acid in the intracellular. (5-L-Glutamyl)-L-amino-acid 5-glutamyltransferase (cyclizing) (EC 2.3.2.4), no gene assigned.
- 2 H2O + ATP + 5-oxo-L-prolinate ⇌ H(+) + ADP + L-glutamate + phosphate in the intracellular. 5-oxo-L-proline amidohydrolase (ATP-hydrolysing) (EC 3.5.2.9), encoded by Bcenmc03_3967 or MetaCyc_GHD9_4045_MONOMER.
- hexyl group + R-S-Glutathione ⇌ glutathione + RX in the intracellular. RX:glutathione R-transferase (EC 2.5.1.18), encoded by Bcenmc03_0279 or Bcenmc03_0663 or Bcenmc03_1655 or Bcenmc03_2250 or Bcenmc03_2252 or Bcenmc03_2964 or Bcenmc03_2972 or Bcenmc03_3051 or Bcenmc03_3582 or Bcenmc03_3680 or Bcenmc03_3789 or Bcenmc03_3851 or Bcenmc03_3954 or Bcenmc03_4118 or Bcenmc03_4798 or Bcenmc03_4821 or Bcenmc03_5541.
- H(+) + L-ornithinium(1+) ⇌ putrescine + CO(2) in the intracellular. L-ornithine carboxy-lyase (putrescine-forming) (EC 4.1.1.17), encoded by Bcenmc03_3515 or MetaCyc_GHD9_3591_MONOMER.
- H(+) + spermidine(3+) + 5'-S-methyl-5'-thioadenosine ⇌ putrescine + S-adenosylmethioninaminium in the intracellular. S-adenosylmethioninamine:putrescine 3-aminopropyltransferase (EC 2.5.1.16), encoded by Bcenmc03_0604 or Bcenmc03_5393 or Bcenmc03_6163 or MetaCyc_GHD9_5476_MONOMER or MetaCyc_GHD9_626_MONOMER.
- H(+) + 5'-S-methyl-5'-thioadenosine + spermine(4+) ⇌ spermidine(3+) + S-adenosylmethioninaminium in the intracellular. S-adenosylmethioninamine:spermidine 3-aminopropyltransferase (EC 2.5.1.16, 2.5.1.22), encoded by Bcenmc03_0604 or Bcenmc03_5393 or Bcenmc03_6163 or MetaCyc_GHD9_626_MONOMER.
- H(+) + 5'-S-methyl-5'-thioadenosine + aminopropylcadaverine ⇌ S-adenosylmethioninaminium + cadaverine in the intracellular. S-adenosylmethioninamine:cadaverine 3-aminopropyltransferase (EC 2.5.1.16), encoded by Bcenmc03_0604 or Bcenmc03_5393 or Bcenmc03_6163.

Genes: Bcenmc03_3620, MetaCyc_GHD9_5730_MONOMER, MetaCyc_GHD9_293_MONOMER, MetaCyc_GHD9_2054_MONOMER, MetaCyc_GHD9_3696_MONOMER, Bcenmc03_0928, Bcenmc03_4863, MetaCyc_GHD9_4941_MONOMER, MetaCyc_GHD9_953_MONOMER, Bcenmc03_0604, Bcenmc03_5393, Bcenmc03_6163, MetaCyc_GHD9_5476_MONOMER, MetaCyc_GHD9_626_MONOMER, Bcenmc03_3515, MetaCyc_GHD9_3591_MONOMER, Bcenmc03_0466, Bcenmc03_0974, Bcenmc03_2471, Bcenmc03_2702, Bcenmc03_2892, Bcenmc03_3336, Bcenmc03_5529, Bcenmc03_6695, Bcenmc03_2054, MetaCyc_GHD9_2105_MONOMER, Bcenmc03_2548, Bcenmc03_2549, Bcenmc03_2874, MetaCyc_GHD9_2948_MONOMER, Bcenmc03_2875, Bcenmc03_3169, MetaCyc_GHD9_2949_MONOMER, MetaCyc_GHD9_3245_MONOMER, MetaCyc_GHD9_1005_MONOMER, Bcenmc03_3967, MetaCyc_GHD9_4045_MONOMER, MetaCyc_GHD9_3412_MONOMER, MetaCyc_GHD9_5612_MONOMER, MetaCyc_GHD9_6777_MONOMER, MetaCyc_GHD9_2775_MONOMER, MetaCyc_GHD9_2966_MONOMER, Bcenmc03_0279, Bcenmc03_0663, Bcenmc03_1655, Bcenmc03_2250, Bcenmc03_2252, Bcenmc03_2964, Bcenmc03_2972, Bcenmc03_3051, Bcenmc03_3582, Bcenmc03_3680, Bcenmc03_3789, Bcenmc03_3851, Bcenmc03_3954, Bcenmc03_4118, Bcenmc03_4798, Bcenmc03_4821, Bcenmc03_5541, Bcenmc03_3025, MetaCyc_GHD9_3099_MONOMER